# Cardiolipin Biosynthesis CL(a-13:0/14:0/a-17:0/i-19:0) (SMP0675453)

Organism: Rattus norvegicus
Category: Metabolite Pathway / Metabolic
Propagated by homology from SMP0230728

## Summary
Cardiolipin (CL) is an important component of the inner mitochondrial membrane where it constitutes about 20% of the total lipid composition. It is essential for the optimal function of numerous enzymes that are involved in mitochondrial energy metabolism (Wikipedia). Cardiolipin biosynthesis occurs mainly in the mitochondria, but there also exists an alternative synthesis route for CDP-diacylglycerol that takes place in the endoplasmic reticulum. This second route may supplement this pathway. All membrane-localized enzymes are coloured dark green in the image. First, dihydroxyacetone phosphate (or glycerone phosphate) from glycolysis is used by the cytosolic enzyme glycerol-3-phosphate dehydrogenase [NAD(+)] to synthesize sn-glycerol 3-phosphate. Second, the mitochondrial outer membrane enzyme glycerol-3-phosphate acyltransferase esterifies an acyl-group to the sn-1 position of sn-glycerol 3-phosphate to form 1-acyl-sn-glycerol 3-phosphate (lysophosphatidic acid or LPA). Third, the enzyme 1-acyl-sn-glycerol-3-phosphate acyltransferase converts LPA into phosphatidic acid (PA or 1,2-diacyl-sn-glycerol 3-phosphate) by esterifying an acyl-group to the sn-2 position of the glycerol backbone. PA is then transferred to the inner mitochondrial membrane to continue cardiolipin synthesis. Fourth, magnesium-dependent phosphatidate cytidylyltransferase catalyzes the conversion of PA into CDP-diacylglycerol. Fifth, CDP-diacylglycerol--glycerol-3-phosphate 3-phosphatidyltransferase synthesizes phosphatidylglycerophosphate (PGP). Sixth, phosphatidylglycerophosphatase and protein-tyrosine phosphatase dephosphorylates PGP to form phosphatidylglycerol (PG). Last, cardiolipin synthase catalyzes the synthesis of cardiolipin by transferring a phosphatidyl group from a second CDP-diacylglycerol to PG. It requires a divalent metal cation cofactor.

## References
PMID 15057822, PMID 22673903, PMID 15489334, PMID 15632090